Glycosylphosphatidylinositol (GPI)-anchor biosynthesis in Homo sapiens
Subsystem of HMR2 (ImNotaGit/MTA), a genome-scale metabolic model of Homo sapiens. It holds 31 reactions and 27 genes.

1. HMR_8378, EC 2.4.1.109
   dolichyl-phosphate + O-D-mannosylprotein ⇌ [protein]-L-serine + dolichyl-phosphate-D-mannose  (cytosol)
   Genes: POMT2 or POMT1

2. HMR_8379, EC 2.4.1.198
   PI pool + UDP-N-acetylglucosamine → N-acetyl-D-glucosaminylphosphatidylinositol + UDP  (cytosol)
   Genes: PIGQ or PIGH or PIGC or PYURF or PIGA or PIGP or PIGY

3. HMR_8380, EC 3.5.1.89
   H2O + N-acetyl-D-glucosaminylphosphatidylinositol → 6-(alpha-D-glucosaminyl)-1-phosphatidyl-1D-myo-inositol + acetate  (cytosol)
   Genes: PIGL

4. HMR_8381, EC 2.3.-.-
   6-(alpha-D-glucosaminyl)-1-phosphatidyl-1D-myo-inositol + palmitoyl-CoA → CoA + glucosaminyl-acylphosphatidylinositol  (cytosol)
   Genes: ENSG00000184886

5. HMR_7185, EC 2.4.1.198
   PI pool + UDP-N-acetylglucosamine → N-acetyl-D-glucosaminylphosphatidylinositol + UDP  (endoplasmic reticulum)
   Genes: PIGQ or PIGH or PIGC or PYURF or PIGA or PIGP or PIGY

6. HMR_7186, EC 3.5.1.89
   H2O + N-acetyl-D-glucosaminylphosphatidylinositol → 6-(alpha-D-glucosaminyl)-1-phosphatidyl-1D-myo-inositol + acetate  (endoplasmic reticulum)
   Genes: PIGL

7. HMR_7188, EC 3.1.4.50
   6-(alpha-D-glucosaminyl)-1-phosphatidyl-1D-myo-inositol + H2O → 6-(alpha-D-glucosaminyl)-1D-myo-inositol + phosphatidate-LD-TAG pool  (endoplasmic reticulum)
   Genes: GPLD1

8. HMR_7187, EC 2.3.-.-
   6-(alpha-D-glucosaminyl)-1-phosphatidyl-1D-myo-inositol + palmitoyl-CoA → CoA + glucosaminyl-acylphosphatidylinositol  (endoplasmic reticulum)
   Genes: ENSG00000184886

9. HMR_8383, EC 2.4.1.-
   dolichyl-phosphate-D-mannose + glucosaminyl-acylphosphatidylinositol → dolichyl-phosphate + mgacpail heparan sulfate  (endoplasmic reticulum)
   Genes: PIGM or PIGX

10. HMR_8384, EC 2.4.1.-
   dolichyl-phosphate-D-mannose + mgacpail heparan sulfate → dolichyl-phosphate + m2gacpail heparan sulfate  (endoplasmic reticulum)
   Genes: PIGV

11. HMR_8385, EC 2.4.1.-
   dolichyl-phosphate-D-mannose + m2gacpail heparan sulfate → dolichyl-phosphate + m3gacpail heparan sulfate  (endoplasmic reticulum)
   Genes: PIGB

12. HMR_8393
   m3gacpail heparan sulfate + PE-LD pool → 1,2-diacylglycerol-LD-PE pool + em3gacpail heparan sulfate  (endoplasmic reticulum)
   Genes: PIGF or PIGO or PIGG

13. HMR 8395 (HMR_8395)
   em3gacpail heparan sulfate + PE-LD pool → 1,2-diacylglycerol-LD-PE pool + emem2gacpail heparan sulfate  (endoplasmic reticulum)
   Genes: PIGF or PIGG

14. HMR 8399 (HMR_8399), EC 2.7.-.-
   emem2gacpail heparan sulfate + PE-LD pool → 1,2-diacylglycerol-LD-PE pool + gpi heparan sulfate  (endoplasmic reticulum)
   Genes: PIGN

15. HMR_8404
   glycophosphatidylinositol-(GPI)-anchored-protein-precursor + gpi heparan sulfate → gpi_prot heparan sulfate + gpi_sig  (endoplasmic reticulum)
   Genes: PIGS or PIGU or PIGT or PIGK or GPAA1

16. HMR_8405, EC 3.1.-.-
   gpi_prot heparan sulfate + H2O → dgpi_prot heparan sulfate + palmitate  (endoplasmic reticulum)
   Genes: PGAP1

17. HMR 8397 (HMR_8397), EC 2.7.-.-
   em3gacpail heparan sulfate + PE-LD pool → 1,2-diacylglycerol-LD-PE pool + em2emgacpail heparan sulfate  (endoplasmic reticulum)
   Genes: PIGN

18. HMR_8390, EC 2.4.1.-
   dolichyl-phosphate-D-mannose + em2emgacpail heparan sulfate → dolichyl-phosphate + mem2emgacpail heparan sulfate  (endoplasmic reticulum)
   Genes: PIGZ

19. HMR_8407
   glycophosphatidylinositol-(GPI)-anchored-protein-precursor + mem2emgacpail heparan sulfate → gpi_sig + mem2emgacpail_prot heparan sulfate  (endoplasmic reticulum)
   Genes: PIGS or PIGU or PIGT or PIGK or GPAA1

20. HMR_8398
   em2emgacpail heparan sulfate + PE-LD pool → 1,2-diacylglycerol-LD-PE pool + gpi heparan sulfate  (endoplasmic reticulum)
   Genes: PIGF or PIGG

21. HMR_8402
   em2emgacpail heparan sulfate + glycophosphatidylinositol-(GPI)-anchored-protein-precursor → em2emgacpail_prot heparan sulfate + gpi_sig  (endoplasmic reticulum)
   Genes: PIGS or PIGU or PIGT or PIGK or GPAA1

22. HMR_8403, EC 3.1.-.-
   em2emgacpail_prot heparan sulfate + H2O → dem2emgacpail_prot heparan sulfate + palmitate  (endoplasmic reticulum)
   Genes: PGAP1

23. HMR_8394, EC 2.7.-.-
   m3gacpail heparan sulfate + PE-LD pool → 1,2-diacylglycerol-LD-PE pool + m2emgacpail heparan sulfate  (endoplasmic reticulum)
   Genes: PIGN

24. HMR_8389, EC 2.4.1.-
   dolichyl-phosphate-D-mannose + m2emgacpail heparan sulfate → dolichyl-phosphate + m3emgacpail heparan sulfate  (endoplasmic reticulum)
   Genes: PIGZ

25. HMR_8401
   m3emgacpail heparan sulfate + PE-LD pool → 1,2-diacylglycerol-LD-PE pool + mem2emgacpail heparan sulfate  (endoplasmic reticulum)
   Genes: PIGF or PIGO or PIGG

26. HMR_8396
   m2emgacpail heparan sulfate + PE-LD pool → 1,2-diacylglycerol-LD-PE pool + em2emgacpail heparan sulfate  (endoplasmic reticulum)
   Genes: PIGF or PIGO or PIGG

27. HMR_8406
   glycophosphatidylinositol-(GPI)-anchored-protein-precursor + m3gacpail heparan sulfate → gpi_sig + m3gacpail_prot heparan sulfate  (endoplasmic reticulum)
   Genes: PIGS or PIGU or PIGT or PIGK or GPAA1

28. HMR_8392, EC 2.7.-.-
   m2gacpail heparan sulfate + PE-LD pool → 1,2-diacylglycerol-LD-PE pool + memgacpail heparan sulfate  (endoplasmic reticulum)
   Genes: PIGN

29. HMR_8388, EC 2.4.1.-
   dolichyl-phosphate-D-mannose + memgacpail heparan sulfate → dolichyl-phosphate + m2emgacpail heparan sulfate  (endoplasmic reticulum)
   Genes: PIGB

30. HMR_8391, EC 2.7.-.-
   mgacpail heparan sulfate + PE-LD pool → 1,2-diacylglycerol-LD-PE pool + emgacpail heparan sulfate  (endoplasmic reticulum)
   Genes: PIGN

31. HMR_8387, EC 2.4.1.-
   dolichyl-phosphate-D-mannose + emgacpail heparan sulfate → dolichyl-phosphate + memgacpail heparan sulfate  (endoplasmic reticulum)
   Genes: PIGV